Path2Models BMID000000141912: Isoquinoline alkaloid biosynthesis
Organism: Chlorobaculum parvum (strain NCIB 8327)
2 reactions and 2 genes.
The model assigns no subsystems; reactions are grouped by the KEGG pathway of their KEGG reaction, so a group may be only a fragment of its pathway. Arrows are two-way because the pipeline did not curate directions.

1. L-tyrosine:2-oxoglutarate aminotransferase (MNXR32524_i), EC 2.6.1.1, 2.6.1.5, 2.6.1.57, 2.6.1.9
   2-oxoglutarate + L-tyrosine zwitterion ⇌ 3-(4-hydroxyphenyl)pyruvate + L-glutamate  (intracellular)
   Genes: Cpar_1246 or Cpar_1261
   KEGG R00734

2. L-Tyrosine:oxygen oxidoreductase (deaminating) (MNXR14134_i), EC 1.4.3.2
   H(+) + H2O + dioxygen + L-tyrosine zwitterion ⇌ H(+) + NH4(+) + 3-(4-hydroxyphenyl)pyruvate + hydrogen peroxide  (intracellular)
   Genes: Cpar_1246 or Cpar_1261
   KEGG R00729